One subsystem of 895_or_mb1_mdr_rdr_dp_mb2_lib_bz_fix (JorgeAEP/JorgeEspejel_MasterThesis), a genome-scale metabolic model of an organism or community that the file does not name: 14 reactions and 2 genes.
The model file names no subsystems; reactions are grouped by the subsystem or pathway that their identifiers have in BiGG, VMH, KEGG or MetaCyc, so a group may be only a fragment of its pathway.

1. 1 Pyrroline 2 carboxylate cyclation
   5-Amino-2-oxopentanoate <=> 1-Pyrroline-2-carboxylate + H2O + H+  (cytosol)
   Genes: none (spontaneous)

2. Aminopeptidase  Ala His
   L alaninylhistidine + H2O => L-Alanine + L-Histidine  (cytosol)
   Genes: OKGECE_01430 or OKGECE_03402

3. Aminopeptidase  Ala Leu
   L alaninylleucine + H2O => L-Alanine + L-Leucine  (cytosol)
   Genes: OKGECE_01430 or OKGECE_03402

4. Hydrolysis of Leucylleucine in the small intestine for cellular uptake, EC 3.4.13
   H2O + Leucylleucine <=> 2 L-Leucine  (cytosol)
   Genes: OKGECE_01430 or OKGECE_03402
   MetaNetX MNXR101050

5. Aminopeptidase  Ala Thr
   L alaninylthreonine + H2O => L-Alanine + L-Threonine  (cytosol)
   Genes: OKGECE_01430 or OKGECE_03402

6. Aminopeptidase  Ala Trp
   L alaninyltryptophan + H2O => L-Alanine + L-Tryptophan  (cytosol)
   Genes: OKGECE_01430 or OKGECE_03402

7. Aminopeptidase  Gly Gln
   L glycinylglutamine + H2O => L-Glutamine + Glycine  (cytosol)
   Genes: OKGECE_01430 or OKGECE_03402

8. Aminopeptidase  Gly Glu
   L glycinylglutamate + H2O => L-Glutamate + Glycine  (cytosol)
   Genes: OKGECE_01430 or OKGECE_03402

9. Aminopeptidase  Gly Met
   L Glycinylmethionine + H2O => Glycine + L-Methionine  (cytosol)
   Genes: OKGECE_01430 or OKGECE_03402

10. Aminopeptidase  Gly Ser
   L glycinylserine + H2O => Glycine + L-Serine  (cytosol)
   Genes: OKGECE_01430 or OKGECE_03402

11. Aminopeptidase  His Gly
   H2O + L histidinylglycine => Glycine + L-Histidine  (cytosol)
   Genes: OKGECE_01430 or OKGECE_03402

12. Aminopeptidase  His His
   H2O + L histidinylhistidine => 2 L-Histidine  (cytosol)
   Genes: OKGECE_01430 or OKGECE_03402

13. Hydrolysis of glycylycine for uptake
   Glycylglycine + H2O => 2 Glycine  (cytosol)
   Genes: OKGECE_01430 or OKGECE_03402
   MetaNetX MNXR100345

14. Hydrolysis of glycylphenylalanine, EC 3.4.11.2
   Glycylphenylalanine + H2O => Glycine + L-Phenylalanine  (cytosol)
   Genes: OKGECE_01430 or OKGECE_03402
   MetaNetX MNXR143145

Subsystem: Alternate Carbon and Nitrogen source, Dipeptide Metabolism